AGORA2 Actinobacillus pleuropneumoniae serovar 2 str 4226: ROS detoxification
Organism: Actinobacillus pleuropneumoniae serovar 2 str 4226
3 reactions and 7 genes.

reaction | equation | compartment | EC | gene rule | PMID
Superoxide Dismutase | 2 H+ + 2 superoxide => Hydrogen peroxide + O2 | cytosol | 1.15.1.1 | APP2_RS05715 or APP2_RS00745 or WP_005603006.1 | -
hydrogen peroxide reductase (thioredoxin) | Hydrogen peroxide + Reduced thioredoxin => 2 H2O + Oxidized thioredoxin | cytosol | 1.11.1.7 | APP2_RS08690 or DRF63_RS07710 | -
Hydrogen-Peroxide:Hydrogen-Peroxide Oxidoreductase Ec:1.11.1.6 | 2 Hydrogen peroxide => 2 H2O + O2 | cytosol | 1.11.1.6 | (WP_005619718.1 or APP2_RS09980) or (WP_005619718.1 or APP2_RS09980) | -

Genes: APP2_RS05715, APP2_RS00745, WP_005603006.1, APP2_RS08690, DRF63_RS07710, WP_005619718.1, APP2_RS09980